Metabolic pathways - Aeromonas hydrophila YL17 (part 4 of 9)
KEGG pathway ahd01100
Organism: Aeromonas hydrophila YL17 (Prokaryotes > Bacteria > other Gammaproteobacteria > Aeromonas)
Derived from the reference map by orthology, which does not show that the pathway is active here.

## NAD biosynthesis, aspartate => quinolinate => NAD (module M00115, complete in this genome)
(3) Quinolinate <=> Nicotinate D-ribonucleotide. Nicotinate D-ribonucleotide + Diphosphate + CO2 <=> Quinolinate + 5-Phospho-alpha-D-ribose 1-diphosphate (R03348, EC 2.4.2.19). Catalysed by nicotinate-nucleotide pyrophosphorylase (carboxylating): AI20_21755.
(4) Nicotinate D-ribonucleotide <=> Deamino-NAD+. ATP + Nicotinate D-ribonucleotide <=> Diphosphate + Deamino-NAD+ (R03005, EC 2.7.7.18). Catalysed by nicotinate-nucleotide adenylyltransferase: AI20_03090.
(5) Deamino-NAD+ <=> NAD+. ATP + Deamino-NAD+ + L-Glutamine + H2O <=> AMP + Diphosphate + NAD+ + L-Glutamate (R00257, EC 6.3.5.1). Catalysed by NAD+ synthase (glutamine-hydrolysing): AI20_15845.

## Pentose phosphate pathway, non-oxidative phase, fructose-6P => ribose-5P (module M00007, complete in this genome)
(1) D-Fructose 6-phosphate + D-Glyceraldehyde 3-phosphate <=> D-Erythrose 4-phosphate + D-Xylulose 5-phosphate (R01067, EC 2.2.1.1). Catalysed by transketolase: AI20_03755.
(2) D-Erythrose 4-phosphate + D-Fructose 6-phosphate <=> Sedoheptulose 7-phosphate + D-Glyceraldehyde 3-phosphate. Sedoheptulose 7-phosphate + D-Glyceraldehyde 3-phosphate <=> D-Erythrose 4-phosphate + D-Fructose 6-phosphate (R08575, EC 2.2.1.2). Catalysed by transaldolase: AI20_03680.
(3) Sedoheptulose 7-phosphate + D-Glyceraldehyde 3-phosphate <=> D-Ribose 5-phosphate + D-Xylulose 5-phosphate (R01641, EC 2.2.1.1). Catalysed by transketolase: AI20_03755.
(4) D-Xylulose 5-phosphate <=> D-Ribulose 5-phosphate. D-Ribulose 5-phosphate <=> D-Xylulose 5-phosphate (R01529, EC 5.1.3.1). Catalysed by ribulose-phosphate 3-epimerase: AI20_03415.
(5) D-Ribulose 5-phosphate <=> D-Ribose 5-phosphate. D-Ribose 5-phosphate <=> D-Ribulose 5-phosphate (R01056, EC 5.3.1.6). Catalysed by ribose 5-phosphate isomerase A: AI20_05790.

## Coenzyme A biosynthesis, pantothenate => CoA (module M00120, complete in this genome)
(1) Pantothenate <=> D-4'-Phosphopantothenate. ATP + Pantothenate <=> ADP + D-4'-Phosphopantothenate (R03018, EC 2.7.1.33). Catalysed by type I pantothenate kinase: AI20_20845.
(2) D-4'-Phosphopantothenate <=> (R)-4'-Phosphopantothenoyl-L-cysteine. CTP + D-4'-Phosphopantothenate + L-Cysteine <=> CMP + Diphosphate + (R)-4'-Phosphopantothenoyl-L-cysteine (R04231, EC 6.3.2.5). Catalysed by phosphopantothenoylcysteine decarboxylase / phosphopantothenate---cysteine ligase: AI20_18710.
(3) (R)-4'-Phosphopantothenoyl-L-cysteine <=> Pantetheine 4'-phosphate. (R)-4'-Phosphopantothenoyl-L-cysteine <=> Pantetheine 4'-phosphate + CO2 (R03269, EC 4.1.1.36). Catalysed by phosphopantothenoylcysteine decarboxylase / phosphopantothenate---cysteine ligase: AI20_18710.
(4) Pantetheine 4'-phosphate <=> Dephospho-CoA. ATP + Pantetheine 4'-phosphate <=> Diphosphate + Dephospho-CoA (R03035, EC 2.7.7.3). Catalysed by pantetheine-phosphate adenylyltransferase: AI20_18675.
(5) Dephospho-CoA <=> CoA. ATP + Dephospho-CoA <=> ADP + CoA (R00130, EC 2.7.1.24). Catalysed by dephospho-CoA kinase: coaE (AI20_21730).

## Biotin biosynthesis, pimeloyl-ACP/CoA => biotin (module M00123, complete in this genome)
(1) Pimeloyl-[acyl-carrier protein] <=> 8-Amino-7-oxononanoate. Pimeloyl-[acyl-carrier protein] + L-Alanine <=> 8-Amino-7-oxononanoate + Acyl-carrier protein + CO2 (R10124, EC 2.3.1.47). Catalysed by 8-amino-7-oxononanoate synthase: AI20_11735.
(2) New starting compound: Pimeloyl-CoA <=> 8-Amino-7-oxononanoate. Pimeloyl-CoA + L-Alanine <=> 8-Amino-7-oxononanoate + CoA + CO2 (R03210, EC 2.3.1.47). Catalysed by 8-amino-7-oxononanoate synthase: AI20_11735.
(3) 8-Amino-7-oxononanoate <=> 7,8-Diaminononanoate. S-Adenosyl-L-methionine + 8-Amino-7-oxononanoate <=> S-Adenosyl-4-methylthio-2-oxobutanoate + 7,8-Diaminononanoate (R03231, EC 2.6.1.62). Catalysed by adenosylmethionine---8-amino-7-oxononanoate aminotransferase: AI20_11745.
(4) 7,8-Diaminononanoate <=> Dethiobiotin. ATP + 7,8-Diaminononanoate + CO2 <=> ADP + Orthophosphate + Dethiobiotin (R03182, EC 6.3.3.3). Catalysed by dethiobiotin synthetase: bioD (AI20_11725).
(5) Dethiobiotin <=> Biotin. Dethiobiotin + Sulfur donor + 2 S-Adenosyl-L-methionine + 2 e- + 2 H+ <=> Biotin + 2 L-Methionine + 2 5'-Deoxyadenosine (R01078, EC 2.8.1.6). Catalysed by biotin synthase: AI20_11740.

## Molybdenum cofactor biosynthesis, GTP => molybdenum cofactor (module M00880, complete in this genome)
(1) GTP <=> (8S)-3',8-Cyclo-7,8-dihydroguanosine 5'-triphosphate. GTP + S-Adenosyl-L-methionine + Reduced acceptor <=> (8S)-3',8-Cyclo-7,8-dihydroguanosine 5'-triphosphate + 5'-Deoxyadenosine + L-Methionine + Acceptor (R09394, EC 4.1.99.22). Catalysed by GTP 3',8-cyclase: moaA (AI20_11250).
(2) (8S)-3',8-Cyclo-7,8-dihydroguanosine 5'-triphosphate <=> Precursor Z. (8S)-3',8-Cyclo-7,8-dihydroguanosine 5'-triphosphate + H2O <=> Precursor Z + Diphosphate (R11372, EC 4.6.1.17). Catalysed by cyclic pyranopterin monophosphate synthase: moaC (AI20_11205).
(3) Precursor Z <=> Molybdopterin. Precursor Z + 2 Thiocarboxy-[sulfur-carrier protein] <=> Molybdopterin + 2 Sulfur-carrier protein (R09395, EC 2.8.1.12). Catalysed by molybdopterin synthase catalytic subunit: AI20_11195.
(4) Molybdopterin <=> Adenylated molybdopterin. ATP + Molybdopterin <=> Diphosphate + Adenylated molybdopterin (R09726, EC 2.7.7.75). Catalysed by molybdopterin adenylyltransferase: AI20_11210; molybdopterin adenylyltransferase: AI20_02425.
(5) Adenylated molybdopterin <=> Molybdoenzyme molybdenum cofactor. Adenylated molybdopterin + Molybdate <=> Molybdoenzyme molybdenum cofactor + AMP + H2O (R09735, EC 2.10.1.1). Catalysed by molybdopterin molybdotransferase: AI20_03995, AI20_11165.

## GABA (gamma-Aminobutyrate) shunt (module M00027, complete in this genome)
(1) L-Glutamate <=> 4-Aminobutanoate. L-Glutamate <=> 4-Aminobutanoate + CO2 (R00261, EC 4.1.1.15). Catalysed by glutamate decarboxylase: AI20_01890.
(2) 4-Aminobutanoate <=> Succinate semialdehyde. 4-Aminobutanoate + 2-Oxoglutarate <=> Succinate semialdehyde + L-Glutamate (R01648, EC 2.6.1.19). Catalysed by 4-aminobutyrate aminotransferase / (S)-3-amino-2-methylpropionate transaminase / 5-aminovalerate transaminase: AI20_04420.
(3) Succinate semialdehyde <=> Succinate. Succinate semialdehyde + NAD+ + H2O <=> Succinate + NADH + H+ (R00713, EC 1.2.1.16). Catalysed by succinate-semialdehyde dehydrogenase / glutarate-semialdehyde dehydrogenase: gabD (AI20_04425). Alternatively: Succinate semialdehyde + NADP+ + H2O <=> Succinate + NADPH + H+ (R00714, EC 1.2.1.16, 1.2.1.79). Catalysed by succinate-semialdehyde dehydrogenase / glutarate-semialdehyde dehydrogenase: gabD.

## Adenine ribonucleotide biosynthesis, IMP => ADP,ATP (module M00049, complete in this genome)
(1) IMP <=> N6-(1,2-Dicarboxyethyl)-AMP. GTP + IMP + L-Aspartate <=> GDP + Orthophosphate + N6-(1,2-Dicarboxyethyl)-AMP (R01135, EC 6.3.4.4). Catalysed by adenylosuccinate synthase: AI20_03810.
(2) N6-(1,2-Dicarboxyethyl)-AMP <=> AMP. N6-(1,2-Dicarboxyethyl)-AMP <=> Fumarate + AMP (R01083, EC 4.3.2.2). Catalysed by adenylosuccinate lyase: AI20_12065.
(3) AMP <=> ADP. ATP + AMP <=> 2 ADP (R00127, EC 2.7.4.3). Catalysed by adenylate kinase: AI20_06965.
(4) ADP <=> ATP. ATP + NDP <=> ADP + Nucleoside triphosphate (R00331, EC 2.7.4.6). Catalysed by nucleoside-diphosphate kinase: AI20_10275.

## CMP-KDO biosynthesis, ribulose-5P => CMP-KDO (module M00063, complete in this genome)
(1) D-Ribulose 5-phosphate <=> D-Arabinose 5-phosphate. D-Arabinose 5-phosphate <=> D-Ribulose 5-phosphate (R01530, EC 5.3.1.13). Catalysed by arabinose-5-phosphate isomerase: AI20_21450.
(2) D-Arabinose 5-phosphate <=> 3-Deoxy-D-manno-octulosonate 8-phosphate. 3-Deoxy-D-manno-octulosonate 8-phosphate + Orthophosphate <=> Phosphoenolpyruvate + D-Arabinose 5-phosphate + H2O (R03254, EC 2.5.1.55). Catalysed by 2-dehydro-3-deoxyphosphooctonate aldolase (KDO 8-P synthase): AI20_03650.
(3) 3-Deoxy-D-manno-octulosonate 8-phosphate <=> 3-Deoxy-D-manno-octulosonate. 3-Deoxy-D-manno-octulosonate 8-phosphate + H2O <=> 3-Deoxy-D-manno-octulosonate + Orthophosphate (R03350, EC 3.1.3.45). Catalysed by 3-deoxy-D-manno-octulosonate 8-phosphate phosphatase (KDO 8-P phosphatase): AI20_21455.
(4) 3-Deoxy-D-manno-octulosonate <=> CMP-3-deoxy-D-manno-octulosonate. CTP + 3-Deoxy-D-manno-octulosonate <=> Diphosphate + CMP-3-deoxy-D-manno-octulosonate (R03351, EC 2.7.7.38). Catalysed by 3-deoxy-manno-octulosonate cytidylyltransferase (CMP-KDO synthetase): AI20_05490.

## C1-unit interconversion, prokaryotes (module M00140, complete in this genome)
(1) Tetrahydrofolate <=> 5,10-Methylenetetrahydrofolate. 5,10-Methylenetetrahydrofolate + Glycine + H2O <=> Tetrahydrofolate + L-Serine (R00945, EC 2.1.2.1). Catalysed by glycine hydroxymethyltransferase: glyA (AI20_02690).
(2) 5,10-Methylenetetrahydrofolate <=> 5,10-Methenyltetrahydrofolate. 5,10-Methylenetetrahydrofolate + NADP+ <=> 5,10-Methenyltetrahydrofolate + NADPH (R01220, EC 1.5.1.5). Catalysed by methylenetetrahydrofolate dehydrogenase (NADP+) / methenyltetrahydrofolate cyclohydrolase: AI20_09860.
(3) 5,10-Methenyltetrahydrofolate <=> 10-Formyltetrahydrofolate. 5,10-Methenyltetrahydrofolate + H2O <=> 10-Formyltetrahydrofolate + H+ (R01655, EC 3.5.4.9). Catalysed by methylenetetrahydrofolate dehydrogenase (NADP+) / methenyltetrahydrofolate cyclohydrolase: AI20_09860.
(4) 10-Formyltetrahydrofolate <=> Tetrahydrofolate. Tetrahydrofolate + Formate + ATP <=> ADP + Orthophosphate + 10-Formyltetrahydrofolate (R00943, EC 6.3.4.3). Catalysed by formate--tetrahydrofolate ligase: AI20_11145.

## Histidine degradation, histidine => N-formiminoglutamate => glutamate (module M00045, complete in this genome)
(1) L-Histidine <=> Urocanate. L-Histidine <=> Urocanate + Ammonia (R01168, EC 4.3.1.3). Catalysed by histidine ammonia-lyase: AI20_02370, AI20_17545.
(2) Urocanate <=> 4-Imidazolone-5-propanoate. 4-Imidazolone-5-propanoate <=> Urocanate + H2O (R02914, EC 4.2.1.49). Catalysed by urocanate hydratase: AI20_17550.
(3) 4-Imidazolone-5-propanoate <=> N-Formimino-L-glutamate. 4-Imidazolone-5-propanoate + H2O <=> N-Formimino-L-glutamate (R02288, EC 3.5.2.7). Catalysed by imidazolonepropionase: AI20_17560.
(4) N-Formimino-L-glutamate <=> N-Formyl-L-glutamate. Reaction R02286. No gene is listed for this step.
(5) N-Formyl-L-glutamate <=> L-Glutamate. Reaction R00525. No gene is listed for this step.
Alternative to steps 4-5: N-Formimino-L-glutamate <=> L-Glutamate. N-Formimino-L-glutamate + H2O <=> L-Glutamate + Formamide (R02285, EC 3.5.3.8). Catalysed by formiminoglutamase: AI20_17555.

## Assimilatory sulfate reduction, sulfate => H2S (module M00176, complete in this genome)
(1) Sulfate <=> Adenylyl sulfate. ATP + Sulfate <=> Diphosphate + Adenylyl sulfate (R00529, EC 2.7.7.4). Catalysed by sulfate adenylyltransferase subunit 1: AI20_01525; sulfate adenylyltransferase subunit 2: AI20_01520.
(2) Adenylyl sulfate <=> 3'-Phosphoadenylyl sulfate. ATP + Adenylyl sulfate <=> ADP + 3'-Phosphoadenylyl sulfate (R00509, EC 2.7.1.25). Catalysed by adenylylsulfate kinase: AI20_01535.
(3) 3'-Phosphoadenylyl sulfate <=> Sulfite. Thioredoxin + 3'-Phosphoadenylyl sulfate <=> Thioredoxin disulfide + Sulfite + Adenosine 3',5'-bisphosphate (R02021, EC 1.8.4.8). Catalysed by phosphoadenosine phosphosulfate reductase: AI20_02475.
(4) Sulfite <=> Hydrogen sulfide. Hydrogen sulfide + 3 NADP+ + 3 H2O <=> Sulfite + 3 NADPH + 3 H+ (R00858, EC 1.8.1.2). Catalysed by sulfite reductase (NADPH) flavoprotein alpha-component: AI20_02485; sulfite reductase (NADPH) hemoprotein beta-component: AI20_02480.

## UDP-Glc biosynthesis, Glc => UDP-Glc (module M00549, complete in this genome)
(1) alpha-D-Glucose <=> alpha-D-Glucose 6-phosphate. Reaction R01786 (glk), as in step 1 of module M00001. Alternatively: Reaction R02189 (AI20_14665), as in step 1 of module M00001.
(2) alpha-D-Glucose 6-phosphate <=> D-Glucose 1-phosphate. D-Glucose 1-phosphate <=> alpha-D-Glucose 6-phosphate (R00959, EC 5.4.2.2). Catalysed by phosphoglucomutase: AI20_11485.
(3) D-Glucose 1-phosphate <=> UDP-glucose. UTP + D-Glucose 1-phosphate <=> Diphosphate + UDP-glucose (R00289, EC 2.7.7.9). Catalysed by UTP--glucose-1-phosphate uridylyltransferase: AI20_01865.

## Glycine cleavage system (module M00621, complete in this genome)
(1) Glycine + Lipoylprotein <=> [Protein]-S8-aminomethyldihydrolipoyllysine + CO2 (R03425, EC 1.4.4.2). Catalysed by glycine cleavage system P protein (glycine dehydrogenase): AI20_10430.
(2) [Protein]-S8-aminomethyldihydrolipoyllysine + Tetrahydrofolate <=> Dihydrolipoylprotein + 5,10-Methylenetetrahydrofolate + Ammonia (R04125, EC 2.1.2.10). Catalysed by glycine cleavage system T protein (aminomethyltransferase): gcvT (AI20_10440).
(3) Dihydrolipoylprotein <=> Lipoylprotein. Dihydrolipoylprotein + NAD+ <=> Lipoylprotein + NADH + H+ (R03815, EC 1.8.1.4). Catalysed by dihydrolipoyl dehydrogenase: AI20_21785.
(4) From the substrate of step 2: Glycine + Tetrahydrofolate <=> Ammonia + 5,10-Methylenetetrahydrofolate. Glycine + Tetrahydrofolate + NAD+ <=> 5,10-Methylenetetrahydrofolate + Ammonia + CO2 + NADH + H+ (R01221, EC 1.4.1.27). Catalysed by glycine cleavage system P protein (glycine dehydrogenase): AI20_10430; dihydrolipoyl dehydrogenase: AI20_21785; glycine cleavage system T protein (aminomethyltransferase): gcvT; glycine cleavage system H protein: AI20_10435.

## Galactose degradation, Leloir pathway, galactose => alpha-D-glucose-1P (module M00632, complete in this genome)
(1) D-Galactose <=> alpha-D-Galactose (R10619, EC 5.1.3.3). Catalysed by aldose 1-epimerase: AI20_20500.
(2) alpha-D-Galactose <=> alpha-D-Galactose 1-phosphate. ATP + alpha-D-Galactose <=> ADP + alpha-D-Galactose 1-phosphate (R01092, EC 2.7.1.6). Catalysed by galactokinase: AI20_20505.
(3) alpha-D-Galactose 1-phosphate + UDP-glucose <=> UDP-alpha-D-galactose + D-Glucose 1-phosphate. UDP-glucose + alpha-D-Galactose 1-phosphate <=> D-Glucose 1-phosphate + UDP-alpha-D-galactose (R00955, EC 2.7.7.12). Catalysed by UDPglucose--hexose-1-phosphate uridylyltransferase: AI20_20510.
(4) UDP-alpha-D-galactose <=> UDP-glucose. UDP-glucose <=> UDP-alpha-D-galactose (R00291, EC 5.1.3.2). Catalysed by UDP-glucose 4-epimerase: AI20_13660, AI20_20515.

## Dissimilatory nitrate reduction, nitrate => ammonia (module M00530, complete in this genome)
(1) Nitrate <=> Nitrite. Nitrite + Acceptor + H2O <=> Nitrate + Reduced acceptor (R00798, EC 1.7.99.-). Catalysed by nitrate reductase (cytochrome): AI20_11235; nitrate reductase (cytochrome), electron transfer subunit: AI20_11220. Alternatively: 2 Ferrocytochrome + Nitrate <=> 2 Ferricytochrome + Nitrite + H2O (R03071, EC 1.9.6.1). Catalysed by nitrate reductase (cytochrome): AI20_11235.
(2) Nitrite <=> Ammonia. Ammonia + 3 NAD+ + 2 H2O <=> Nitrite + 3 NADH + 3 H+ (R00787, EC 1.7.1.15). Catalysed by nitrite reductase (NADH) large subunit: AI20_20440; nitrite reductase (NADH) small subunit: nirD (AI20_20435). Alternatively: Ammonia + 2 H2O + 6 Ferricytochrome c <=> Nitrite + 6 Ferrocytochrome c + 6 H+ (R05712, EC 1.7.2.2). Catalysed by nitrite reductase (cytochrome c-552): nrfA (AI20_09310).

## Leucine biosynthesis, 2-oxoisovalerate => 2-oxoisocaproate (module M00432, complete in this genome)
(1) 3-Methyl-2-oxobutanoic acid + Acetyl-CoA <=> alpha-Isopropylmalate. alpha-Isopropylmalate + CoA <=> Acetyl-CoA + 3-Methyl-2-oxobutanoic acid + H2O (R01213, EC 2.3.3.13). Catalysed by 2-isopropylmalate synthase: AI20_05820, AI20_14835.
(2) alpha-Isopropylmalate => (2R,3S)-3-Isopropylmalate. alpha-Isopropylmalate <=> 2-Isopropylmaleate + H2O (R03968, EC 4.2.1.33). Catalysed by 3-isopropylmalate/(R)-2-methylmalate dehydratase large subunit: AI20_14845; 3-isopropylmalate/(R)-2-methylmalate dehydratase small subunit: leuD (AI20_14850). Then: (2R,3S)-3-Isopropylmalate <=> 2-Isopropylmaleate + H2O (R04001, EC 4.2.1.33). Catalysed by 3-isopropylmalate/(R)-2-methylmalate dehydratase large subunit: AI20_14845; 3-isopropylmalate/(R)-2-methylmalate dehydratase small subunit: leuD.
(3) (2R,3S)-3-Isopropylmalate <=> 4-Methyl-2-oxopentanoate. (2R,3S)-3-Isopropylmalate + NAD+ <=> (2S)-2-Isopropyl-3-oxosuccinate + NADH + H+ (R04426, EC 1.1.1.85). Catalysed by 3-isopropylmalate dehydrogenase: AI20_14840. Then: 4-Methyl-2-oxopentanoate + CO2 <=> (2S)-2-Isopropyl-3-oxosuccinate (R01652). Non-enzymatic.

## Fatty acid biosynthesis, initiation (module M00082, complete in this genome)
(1) Acetyl-CoA <=> Malonyl-CoA. ATP + Acetyl-CoA + HCO3- <=> ADP + Orthophosphate + Malonyl-CoA (R00742, EC 6.4.1.2). Catalysed by acetyl-CoA carboxylase, biotin carboxylase subunit: AI20_02605; acetyl-CoA carboxylase carboxyl transferase subunit alpha: AI20_13265; acetyl-CoA carboxylase carboxyl transferase subunit beta: AI20_06060; acetyl-CoA carboxylase biotin carboxyl carrier protein: AI20_02610.
(2) Malonyl-CoA <=> Malonyl-[acyl-carrier protein]. Malonyl-CoA + Acyl-carrier protein <=> CoA + Malonyl-[acyl-carrier protein] (R01626, EC 2.3.1.39). Catalysed by [acyl-carrier-protein] S-malonyltransferase: AI20_08265.
(3) From the substrate of step 1: Acetyl-CoA <=> Acetyl-[acyl-carrier protein]. Reaction R01624. No gene is listed for this step.
(4) Acetyl-[acyl-carrier protein] + Malonyl-[acyl-carrier protein] <=> Acetoacetyl-[acp]. Reaction R04355 (AI20_02400, AI20_09575, AI20_02415, AI20_08280), as in step 1 of module M00083.
Alternative to steps 3-4: Acetyl-CoA + Malonyl-[acyl-carrier protein] <=> Acetoacetyl-[acp]. Acetyl-CoA + Malonyl-[acyl-carrier protein] <=> Acetoacetyl-[acp] + CoA + CO2 (R10707, EC 2.3.1.180). Catalysed by 3-oxoacyl-[acyl-carrier-protein] synthase III: AI20_08260, AI20_14100.

## Pyruvate oxidation, pyruvate => acetyl-CoA (module M00307, complete in this genome)
(1) Pyruvate + Thiamin diphosphate => 2-(alpha-Hydroxyethyl)thiamine diphosphate. Pyruvate + Thiamin diphosphate <=> 2-(alpha-Hydroxyethyl)thiamine diphosphate + CO2 (R00014, EC 1.2.4.1, 2.2.1.6). Catalysed by pyruvate dehydrogenase E1 component: aceE (AI20_21775); acetolactate synthase I/II/III large subunit: AI20_13590, AI20_14810, AI20_20020; acetolactate synthase I/III small subunit: ilvH; acetolactate synthase II small subunit: AI20_20025.
(2) 2-(alpha-Hydroxyethyl)thiamine diphosphate + Enzyme N6-(lipoyl)lysine <=> [Dihydrolipoyllysine-residue acetyltransferase] S-acetyldihydrolipoyllysine + Thiamin diphosphate (R03270, EC 1.2.4.1). Catalysed by pyruvate dehydrogenase E1 component: aceE.
(3) [Dihydrolipoyllysine-residue acetyltransferase] S-acetyldihydrolipoyllysine => Acetyl-CoA + Enzyme N6-(dihydrolipoyl)lysine. Acetyl-CoA + Enzyme N6-(dihydrolipoyl)lysine <=> CoA + [Dihydrolipoyllysine-residue acetyltransferase] S-acetyldihydrolipoyllysine (R02569, EC 2.3.1.12). Catalysed by pyruvate dehydrogenase E2 component (dihydrolipoyllysine-residue acetyltransferase): aceF (AI20_21780).
Alternative to steps 1-3: Pyruvate <=> Acetyl-CoA. Pyruvate + CoA + NAD+ <=> Acetyl-CoA + CO2 + NADH + H+ (R00209, EC 1.2.1.104). Catalysed by pyruvate dehydrogenase E1 component: aceE; dihydrolipoyl dehydrogenase: AI20_21785; pyruvate dehydrogenase E2 component (dihydrolipoyllysine-residue acetyltransferase): aceF. Alternatively: 2 Reduced ferredoxin + Acetyl-CoA + CO2 + 2 H+ <=> 2 Oxidized ferredoxin + Pyruvate + CoA (R01196, EC 1.2.7.1). Catalysed by pyruvate-ferredoxin/flavodoxin oxidoreductase: AI20_03470, AI20_11700. Alternatively: Pyruvate + CoA + Oxidized flavodoxin <=> Acetyl-CoA + CO2 + Reduced flavodoxin (R10866, EC 1.2.8.1). Catalysed by pyruvate-ferredoxin/flavodoxin oxidoreductase: AI20_03470, AI20_11700.
(4) Enzyme N6-(dihydrolipoyl)lysine <=> Enzyme N6-(lipoyl)lysine. Reaction R07618 (AI20_21785), as in step 6 of module M00009.

## dTDP-L-Rha biosynthesis, Glc-1P => dTDP-L-Rha (module M00793, complete in this genome)
(1) D-Glucose 1-phosphate <=> dTDP-glucose. dTTP + D-Glucose 1-phosphate <=> Diphosphate + dTDP-glucose (R02328, EC 2.7.7.24). Catalysed by glucose-1-phosphate thymidylyltransferase: AI20_04905.
(2) dTDP-glucose <=> dTDP-4-oxo-6-deoxy-D-glucose. dTDP-glucose <=> dTDP-4-oxo-6-deoxy-D-glucose + H2O (R06513, EC 4.2.1.46). Catalysed by dTDP-glucose 4,6-dehydratase: AI20_04900.
(3) dTDP-4-oxo-6-deoxy-D-glucose <=> dTDP-4-dehydro-beta-L-rhamnose (R06514, EC 5.1.3.13). Catalysed by dTDP-4-dehydrorhamnose 3,5-epimerase: AI20_04910.
(4) dTDP-4-dehydro-beta-L-rhamnose <=> dTDP-L-rhamnose. dTDP-L-rhamnose + NADP+ <=> dTDP-4-dehydro-beta-L-rhamnose + NADPH + H+ (R02777, EC 1.1.1.133). Catalysed by dTDP-4-dehydrorhamnose reductase: AI20_04965.

## Glycogen biosynthesis, glucose-1P => glycogen/starch (module M00854, complete in this genome)
(1) D-Glucose 1-phosphate <=> UDP-glucose. Reaction R00289 (AI20_01865), as in step 3 of module M00549.
(2) UDP-glucose <=> Amylose. Reaction R00292. No gene is listed for this step.
(3) From the substrate of step 1: D-Glucose 1-phosphate <=> ADP-glucose. ATP + D-Glucose 1-phosphate <=> Diphosphate + ADP-glucose (R00948, EC 2.7.7.27). Catalysed by glucose-1-phosphate adenylyltransferase: glgC (AI20_00190), glgC (AI20_05745), glgC (AI20_07000).
(4) ADP-glucose <=> Amylose. ADP-glucose + Amylose <=> ADP + Amylose (R02421, EC 2.4.1.21). Catalysed by starch synthase: AI20_00185.
(5) Amylose <=> Starch (R02110, EC 2.4.1.18). Catalysed by 1,4-alpha-glucan branching enzyme: AI20_01285.

## Lipoic acid biosynthesis, plants and bacteria, octanoyl-ACP => dihydrolipoyl-E2/H (module M00881, complete in this genome)
(1) Octanoyl-[acp] <=> [Lipoyl-carrier protein E2]-N6-octanoyl-L-lysine. Octanoyl-[acp] + Lipoyl-carrier protein E2 <=> [Lipoyl-carrier protein E2]-N6-octanoyl-L-lysine + Acyl-carrier protein (R12427, EC 2.3.1.181). Catalysed by lipoyl(octanoyl) transferase: AI20_03045.
(2) [Lipoyl-carrier protein E2]-N6-octanoyl-L-lysine <=> Enzyme N6-(dihydrolipoyl)lysine. [Lipoyl-carrier protein E2]-N6-octanoyl-L-lysine + [Fe-S] cluster scaffold protein carrying a [4Fe-4S]2+ cluster + 2 S-Adenosyl-L-methionine + 2 Reduced [2Fe-2S] ferredoxin + 8 H+ <=> Enzyme N6-(dihydrolipoyl)lysine + [Fe-S] cluster scaffold protein + 2 Hydrogen sulfide + 4 Fe2+ + 2 L-Methionine + 2 5'-Deoxyadenosine + 2 Oxidized [2Fe-2S] ferredoxin (R12423, EC 2.8.1.8). Catalysed by lipoyl synthase: AI20_03040.
(3) From the substrate of step 1: Octanoyl-[acp] <=> [Glycine cleavage system H]-N6-octanoyl-L-lysine. Octanoyl-[acp] + Glycine cleavage system H <=> [Glycine cleavage system H]-N6-octanoyl-L-lysine + Acyl-carrier protein (R12428, EC 2.3.1.181). Catalysed by lipoyl(octanoyl) transferase: AI20_03045.
(4) [Glycine cleavage system H]-N6-octanoyl-L-lysine <=> Dihydrolipoylprotein. [Glycine cleavage system H]-N6-octanoyl-L-lysine + [Fe-S] cluster scaffold protein carrying a [4Fe-4S]2+ cluster + 2 S-Adenosyl-L-methionine + 2 Reduced [2Fe-2S] ferredoxin + 8 H+ <=> Dihydrolipoylprotein + [Fe-S] cluster scaffold protein + 2 Hydrogen sulfide + 4 Fe2+ + 2 L-Methionine + 2 5'-Deoxyadenosine + 2 Oxidized [2Fe-2S] ferredoxin (R12424, EC 2.8.1.8). Catalysed by lipoyl synthase: AI20_03040.

## Guanine ribonucleotide degradation, GMP => Urate (module M00959, complete in this genome)
(1) GMP <=> Guanosine. GMP + H2O <=> Guanosine + Orthophosphate (R01227, EC 3.1.3.5, 3.1.3.-). Catalysed by 5'-nucleotidase: AI20_03600, AI20_09595; 5'-nucleotidase: AI20_06180; 5'/3'-nucleotidase: AI20_15115; 5'-nucleotidase / UDP-sugar diphosphatase: AI20_14225; GMP/IMP 5'-nucleotidase: AI20_16455.
(2) Guanosine <=> Guanine. Guanosine + Orthophosphate <=> Guanine + alpha-D-Ribose 1-phosphate (R02147, EC 2.4.2.1). Catalysed by purine-nucleoside phosphorylase: deoD; purine-nucleoside/S-methyl-5'-thioadenosine phosphorylase / adenosine deaminase: AI20_20680; purine/pyrimidine-nucleoside phosphorylase: AI20_07730.
(3) Guanine <=> Xanthine. Guanine + H2O <=> Xanthine + Ammonia (R01676, EC 3.5.4.3). Catalysed by guanine deaminase: AI20_07910, AI20_10995.
(4) Xanthine <=> Urate. Reaction R02103 (AI20_07920, AI20_07925, AI20_07930), as in step 7 of module M00958.

## UDP-MurNAc biosynthesis, anhMurNAc => UDP-MurNAc (module M00996, complete in this genome)
(1) 1,6-Anhydro-N-acetyl-beta-muramate <=> N-Acetylmuramic acid 6-phosphate. ATP + 1,6-Anhydro-N-acetyl-beta-muramate + H2O <=> ADP + N-Acetylmuramic acid 6-phosphate (R12755, EC 2.7.1.170). Catalysed by anhydro-N-acetylmuramic acid kinase: AI20_03775.
(2) N-Acetylmuramic acid 6-phosphate <=> N-Acetylmuramate. N-Acetylmuramic acid 6-phosphate + H2O <=> N-Acetylmuramate + Orthophosphate (R11785, EC 3.1.3.105). Catalysed by N-acetyl-D-muramate 6-phosphate phosphatase: AI20_08685.
(3) N-Acetylmuramate <=> N-Acetylmuramic acid alpha-1-phosphate. N-Acetylmuramate + ATP <=> N-Acetylmuramic acid alpha-1-phosphate + ADP (R11024, EC 2.7.1.221). Catalysed by N-acetylmuramate 1-kinase: AI20_14515.
(4) N-Acetylmuramic acid alpha-1-phosphate <=> UDP-N-acetylmuramate. N-Acetylmuramic acid alpha-1-phosphate + UTP <=> UDP-N-acetylmuramate + Diphosphate (R11025, EC 2.7.7.99). Catalysed by N-acetyl-alpha-D-muramate 1-phosphate uridylyltransferase: AI20_14510.

## Serine biosynthesis, glycerate-3P => serine (module M00020, complete in this genome)
(1) 3-Phospho-D-glycerate <=> 3-Phosphonooxypyruvate. 3-Phospho-D-glycerate + NAD+ <=> 3-Phosphonooxypyruvate + NADH + H+ (R01513, EC 1.1.1.95). Catalysed by D-3-phosphoglycerate dehydrogenase / 2-oxoglutarate reductase: AI20_02570, AI20_05785.
(2) 3-Phosphonooxypyruvate <=> O-Phospho-L-serine. O-Phospho-L-serine + 2-Oxoglutarate <=> 3-Phosphonooxypyruvate + L-Glutamate (R04173, EC 2.6.1.52). Catalysed by phosphoserine aminotransferase: AI20_07120.
(3) O-Phospho-L-serine <=> L-Serine. O-Phospho-L-serine + H2O <=> L-Serine + Orthophosphate (R00582, EC 3.1.3.3). Catalysed by phosphoserine phosphatase: AI20_00945.

## Phenylalanine biosynthesis, chorismate => phenylpyruvate => phenylalanine (module M00024, complete in this genome)
(1) Chorismate <=> Prephenate (R01715, EC 5.4.99.5). Catalysed by chorismate mutase / prephenate dehydratase: pheA (AI20_13765); chorismate mutase / prephenate dehydrogenase: tyrA (AI20_10815).
(2) Prephenate <=> Phenylpyruvate. Prephenate <=> Phenylpyruvate + H2O + CO2 (R01373, EC 4.2.1.51). Catalysed by chorismate mutase / prephenate dehydratase: pheA.
(3) Phenylpyruvate <=> L-Phenylalanine. L-Phenylalanine + 2-Oxoglutarate <=> Phenylpyruvate + L-Glutamate (R00694, EC 2.6.1.1, 2.6.1.57, 2.6.1.9). Catalysed by aspartate aminotransferase: AI20_05450; histidinol-phosphate aminotransferase: AI20_08010; aromatic-amino-acid transaminase: AI20_16210.

## Proline biosynthesis, glutamate => proline (module M00015, complete in this genome)
(1) L-Glutamate <=> L-Glutamyl 5-phosphate. ATP + L-Glutamate <=> ADP + L-Glutamyl 5-phosphate (R00239, EC 2.7.2.11). Catalysed by glutamate 5-kinase: AI20_02255.
(2) L-Glutamyl 5-phosphate <=> L-Glutamate 5-semialdehyde. L-Glutamate 5-semialdehyde + Orthophosphate + NADP+ <=> L-Glutamyl 5-phosphate + NADPH + H+ (R03313, EC 1.2.1.41). Catalysed by glutamate-5-semialdehyde dehydrogenase: AI20_02260.
(3) L-Glutamate 5-semialdehyde <=> (S)-1-Pyrroline-5-carboxylate. L-Glutamate 5-semialdehyde <=> (S)-1-Pyrroline-5-carboxylate + H2O (R03314). Non-enzymatic.
(4) (S)-1-Pyrroline-5-carboxylate <=> L-Proline. L-Proline + NADP+ <=> (S)-1-Pyrroline-5-carboxylate + NADPH + H+ (R01251, EC 1.5.1.2). Catalysed by pyrroline-5-carboxylate reductase: AI20_01050.

## Phosphatidylethanolamine (PE) biosynthesis, PA => PS => PE (module M00093, complete in this genome)
(1) Phosphatidate <=> CDP-diacylglycerol. CTP + Phosphatidate <=> Diphosphate + CDP-diacylglycerol (R01799, EC 2.7.7.41). Catalysed by phosphatidate cytidylyltransferase: AI20_13320.
(2) CDP-diacylglycerol <=> Phosphatidylserine. CDP-diacylglycerol + L-Serine <=> CMP + Phosphatidylserine (R01800, EC 2.7.8.8). Catalysed by CDP-diacylglycerol---serine O-phosphatidyltransferase: pssA (AI20_18035).
(3) Phosphatidylserine <=> Phosphatidylethanolamine. Phosphatidylserine <=> Phosphatidylethanolamine + CO2 (R02055, EC 4.1.1.65). Catalysed by phosphatidylserine decarboxylase: AI20_02060, AI20_20610.

## Arginine biosynthesis, ornithine => arginine (module M00844, complete in this genome)
(1) Carbamoyl phosphate + L-Ornithine <=> L-Citrulline. Carbamoyl phosphate + L-Ornithine <=> Orthophosphate + L-Citrulline (R01398, EC 2.1.3.3). Catalysed by ornithine carbamoyltransferase: AI20_16365, AI20_20575.
(2) L-Citrulline + L-Aspartate <=> N-(L-Arginino)succinate. ATP + L-Citrulline + L-Aspartate <=> AMP + Diphosphate + N-(L-Arginino)succinate (R01954, EC 6.3.4.5). Catalysed by argininosuccinate synthase: AI20_16360.
(3) N-(L-Arginino)succinate <=> L-Arginine + Fumarate. N-(L-Arginino)succinate <=> Fumarate + L-Arginine (R01086, EC 4.3.2.1). Catalysed by argininosuccinate lyase: AI20_16355.

## GDP-Man biosynthesis, Fru-6P => GDP-Man (module M01000, complete in this genome)
(1) D-Fructose 6-phosphate <=> D-Mannose 6-phosphate. D-Mannose 6-phosphate <=> D-Fructose 6-phosphate (R00772, EC 5.3.1.8). Catalysed by mannose-6-phosphate isomerase: AI20_11970.
(2) D-Mannose 6-phosphate <=> D-Mannose 1-phosphate (R01818, EC 5.4.2.8). Catalysed by phosphomannomutase: AI20_04955.
(3) D-Mannose 1-phosphate <=> GDP-mannose. GTP + D-Mannose 1-phosphate <=> Diphosphate + GDP-mannose (R00885, EC 2.7.7.13). Catalysed by mannose-1-phosphate guanylyltransferase: cpsB (AI20_04950).

## Cysteine biosynthesis, serine => cysteine (module M00021, complete in this genome)
(1) L-Serine <=> O-Acetyl-L-serine. L-Serine + Acetyl-CoA <=> O-Acetyl-L-serine + CoA (R00586, EC 2.3.1.30). Catalysed by serine O-acetyltransferase: cysE (AI20_18545).
(2) O-Acetyl-L-serine + Hydrogen sulfide <=> L-Cysteine. O-Acetyl-L-serine + Hydrogen sulfide <=> L-Cysteine + Acetate (R00897, EC 2.5.1.47). Catalysed by cysteine synthase: AI20_04205.

## Glutathione biosynthesis, glutamate => glutathione (module M00118, complete in this genome)
(1) L-Glutamate <=> gamma-L-Glutamyl-L-cysteine. ATP + L-Glutamate + L-Cysteine <=> ADP + Orthophosphate + gamma-L-Glutamyl-L-cysteine (R00894, EC 6.3.2.2). Catalysed by glutamate---cysteine ligase: AI20_15665.
(2) gamma-L-Glutamyl-L-cysteine <=> Glutathione. ATP + gamma-L-Glutamyl-L-cysteine + Glycine <=> ADP + Orthophosphate + Glutathione (R00497, EC 6.3.2.3). Catalysed by glutathione synthase: AI20_03730.

## Phosphate acetyltransferase-acetate kinase pathway, acetyl-CoA => acetate (module M00579, complete in this genome)
(1) Acetyl-CoA <=> Acetyl phosphate. Acetyl-CoA + Orthophosphate <=> CoA + Acetyl phosphate (R00230, EC 2.3.1.8). Catalysed by phosphate acetyltransferase: AI20_14800; putative phosphotransacetylase: AI20_12535.
(2) Acetyl phosphate <=> Acetate. ATP + Acetate <=> ADP + Acetyl phosphate (R00315, EC 2.7.2.1). Catalysed by acetate kinase: AI20_01430, AI20_14795.
